# Nitrogen cycle - Pseudomonas aeruginosa PAO1-VE13
KEGG pathway paev01310
Organism: Pseudomonas aeruginosa PAO1-VE13 (Prokaryotes > Bacteria > other Gammaproteobacteria > Pseudomonas)
Genes are placed on KEGG's reference pathway by orthology. The organism may not use every step.
Class: Pathway map

## Denitrification, nitrate => nitrogen (module M00529, complete in this genome)
Step 1: Nitrate => Nitrite. Nitrite + Acceptor + H2O <=> Nitrate + Reduced acceptor (R00798, EC 1.7.99.-). Catalysed by nitrate reductase / nitrite oxidoreductase, alpha subunit: N297_4001; nitrate reductase / nitrite oxidoreductase, beta subunit: narH (N297_4000); assimilatory nitrate reductase catalytic subunit: N297_1827; nitrate reductase gamma subunit: narI (N297_3998); nitrate reductase (cytochrome): napA (N297_1212); nitrate reductase (cytochrome), electron transfer subunit: napB (N297_1211).
Alternative to step 1: Nitrate => Nitrite. 2 Ferrocytochrome + Nitrate <=> 2 Ferricytochrome + Nitrite + H2O (R03071, EC 1.9.6.1). Catalysed by nitrate reductase (cytochrome): napA.
Step 2: Nitrite => Nitric oxide. Nitric oxide + H2O + Ferricytochrome c <=> Nitrite + Ferrocytochrome c + H+ (R00783, EC 1.7.2.1). Catalysed by nitrite reductase (NO-forming) / hydroxylamine reductase: nirS (N297_531). Alternatively: Nitric oxide + H2O + Oxidized azurin <=> Nitrite + Reduced azurin + H+ (R00785, EC 1.7.2.1). Catalysed by nitrite reductase (NO-forming) / hydroxylamine reductase: nirS.
Step 3: Nitric oxide => Nitrous oxide. 2 Nitric oxide + 2 Ferrocytochrome c + 2 H+ <=> Nitrous oxide + 2 Ferricytochrome c + H2O (R00294, EC 1.7.2.5). Catalysed by nitric oxide reductase subunit C: norC (N297_535); nitric oxide reductase subunit B: norB (N297_536).
Step 4: Nitrous oxide => Nitrogen. Nitrogen + 2 Ferricytochrome c + H2O <=> Nitrous oxide + 2 Ferrocytochrome c + 2 H+ (R02804, EC 1.7.2.4). Catalysed by nitrous-oxide reductase: nosZ (N297_3512).

## Dissimilatory nitrate reduction, nitrate => ammonia (module M00530, partly present)
Step 1: Nitrate => Nitrite. Reaction R00798 (N297_4001, narH, N297_1827, narI, napA, napB), as in step 1 of module M00529. Alternatively: Nitrate + Hydroquinone <=> Nitrite + Quinone + H2O (R09497, EC 1.7.5.1). Catalysed by nitrate reductase / nitrite oxidoreductase, alpha subunit: N297_4001; nitrate reductase / nitrite oxidoreductase, beta subunit: narH; nitrate reductase gamma subunit: narI. Alternatively: Reaction R03071 (napA), as in the alternative to step 1 of module M00529.
Step 2: Nitrite => Ammonia. Ammonia + 3 NAD+ + 2 H2O <=> Nitrite + 3 NADH + 3 H+ (R00787, EC 1.7.1.4). Catalysed by nitrite reductase [NAD(P)H] small subunit: nirD (N297_1828); nitrite reductase [NAD(P)H] large subunit: nirB (N297_1829).

## Modules complete in this genome
Denitrification, nitrate => nitrogen (M00529)
Assimilatory nitrate reduction, nitrate => ammonia (M00531)
